Purine metabolism in an organism or community that the file does not name
Subsystem of SRR9206332.asm1 (Gibbons-Lab/2021_microbiome_course_data), a genome-scale metabolic model of an organism or community that the file does not name. It holds 8 reactions and 5 genes.
The model file names no subsystems; reactions are grouped by the subsystem or pathway that their identifiers have in BiGG, VMH, KEGG or MetaCyc, so a group may be only a fragment of its pathway.

reaction | equation | compartment | EC | gene rule | PMID
DGTP:pyruvate 2-O-phosphotransferase, cytosol | DGDP + H+ + Phosphoenolpyruvate -> DGTP + Pyruvate | cytosol | 2.7.1.40 | k141_11_57 | -
Allantoin transport in via proton symport | Allantoin [extracellular space] + H+ [extracellular space] -> Allantoin [cytosol] + H+ [cytosol] | several | - | - | -
AP3S | ADP + ATP + 4 H+ -> P1,P3-Bis(5-adenosyl) triphosphate + Diphosphate | cytosol | - | k141_50_208 | -
TPHAP | H2O + P1,P3-Bis(5-adenosyl) triphosphate -> ADP + AMP + 5 H+ | cytosol | - | - | -
Deoxyguanosine kinase | ATP + Deoxyguanosine -> ADP + DGMP + H+ | cytosol | 2.7.1.113, 2.7.1.145, 2.7.1.74 | k141_11_38 or k141_61_91 | -
GDPDPKE | ATP + GTP + 6 H+ -> AMP + PppGpp | cytosol | - | k141_61_57 | -
PPGPPDPE | H2O + PppGpp -> GTP + 7 H+ + Diphosphate | cytosol | - | k141_61_57 | -
DATP:pyruvate O2-phosphotransferase Purine metabolism EC:2.7.1.40 | DADP + H+ + Phosphoenolpyruvate -> DATP + Pyruvate | cytosol | 2.7.1.40 | k141_11_57 | -

Genes: k141_11_57, k141_50_208, k141_11_38, k141_61_91, k141_61_57